Cardiolipin Biosynthesis CL(a-13:0/18:2(9Z,11Z)/a-17:0/18:2(9Z,11Z)) (SMP0043376, PW044280)

Organism: Homo sapiens
Category: Disease

Reactions
1. NADH + Dihydroxyacetone phosphate + Hydrogen Ion => NAD + Glycerol 3-phosphate; catalysed by Glycerol-3-phosphate dehydrogenase [NAD(+)], cytoplasmic (GPD1)
2. Anteisotridecanoyl-CoA + Glycerol 3-phosphate => Coenzyme A + LPA(a-13:0/0:0); catalysed by Glycerol-3-phosphate acyltransferase 1, mitochondrial (GPAM)
3. LPA(a-13:0/0:0) + (9Z,11Z)-Octadecadienoyl-CoA => Coenzyme A + PA(a-13:0/18:2(9Z,11Z)); catalysed by 1-acyl-sn-glycerol-3-phosphate acyltransferase epsilon (AGPAT5)
4. Cytidine triphosphate + PA(a-13:0/18:2(9Z,11Z)) => CDP-DG(a-13:0/18:2(9Z,11Z)) + Pyrophosphate; catalysed by Phosphatidate cytidylyltransferase 2 (CDS2); EC 2.7.7.41
5. CDP-DG(a-13:0/18:2(9Z,11Z)) + Glycerol 3-phosphate => Cytidine monophosphate + PGP(a-13:0/18:2(9Z,11Z)); catalysed by CDP-diacylglycerol--glycerol-3-phosphate 3-phosphatidyltransferase, mitochondrial (PGS1); EC 2.7.8.5
6. Water + PGP(a-13:0/18:2(9Z,11Z)) => PG(a-13:0/18:2(9Z,11Z)) + Phosphate; catalysed by Phosphatidylglycerophosphatase and protein-tyrosine phosphatase 1 (PTPMT1)
7. PG(a-13:0/18:2(9Z,11Z)) + CDP-DG(a-17:0/18:2(9Z,11Z)) => Cytidine monophosphate + CL(a-13:0/18:2(9Z,11Z)/a-17:0/18:2(9Z,11Z)); catalysed by Cardiolipin synthase (CRLS1)

Linked pathways
Glycolysis via Dihydroxyacetone phosphate

Proteins
Phosphatidate cytidylyltransferase 2 (CDS2, O95674); Cardiolipin synthase (CRLS1, Q9UJA2); CDP-diacylglycerol--glycerol-3-phosphate 3-phosphatidyltransferase, mitochondrial (PGS1, Q32NB8); Glycerol-3-phosphate acyltransferase 1, mitochondrial (GPAM, Q9HCL2); Glycerol-3-phosphate dehydrogenase [NAD(+)], cytoplasmic (GPD1, P21695); Phosphatidylglycerophosphatase and protein-tyrosine phosphatase 1 (PTPMT1, Q8WUK0); 1-acyl-sn-glycerol-3-phosphate acyltransferase epsilon (AGPAT5, Q9NUQ2)

Metabolites
(9Z,11Z)-Octadecadienoyl-CoA; Anteisotridecanoyl-CoA; CDP-DG(a-13:0/18:2(9Z,11Z)); CDP-DG(a-17:0/18:2(9Z,11Z)); CL(a-13:0/18:2(9Z,11Z)/a-17:0/18:2(9Z,11Z)); Coenzyme A; Cytidine monophosphate; Cytidine triphosphate; Dihydroxyacetone phosphate; Glycerol 3-phosphate; Hydrogen Ion; LPA(a-13:0/0:0); NAD; NADH; PA(a-13:0/18:2(9Z,11Z)); PG(a-13:0/18:2(9Z,11Z)); PGP(a-13:0/18:2(9Z,11Z)); Phosphate; Pyrophosphate; Water

Summary
Cardiolipin (CL) is an important component of the inner mitochondrial membrane where it constitutes about 20% of the total lipid composition. It is essential for the optimal function of numerous enzymes that are involved in mitochondrial energy metabolism. (Wikipedia) Cardiolipin biosynthesis occurs mainly in the mitochondria, but there also exists an alternative synthesis route for CDP-diacylglycerol that takes place in the endoplasmic reticulum. This second route may supplement this pathway. All membrane-localized enzymes are coloured dark green in the image. First, dihydroxyacetone phosphate (or glycerone phosphate) from glycolysis is used by the cytosolic enzyme glycerol-3-phosphate dehydrogenase [NAD(+)] to synthesize sn-glycerol 3-phosphate. Second, the mitochondrial outer membrane enzyme glycerol-3-phosphate acyltransferase esterifies an acyl-group to the sn-1 position of sn-glycerol 3-phosphate to form 1-acyl-sn-glycerol 3-phosphate (lysophosphatidic acid or LPA). Third, the enzyme 1-acyl-sn-glycerol-3-phosphate acyltransferase converts LPA into phosphatidic acid (PA or 1,2-diacyl-sn-glycerol 3-phosphate) by esterifying an acyl-group to the sn-2 position of the glycerol backbone. PA is then transferred to the inner mitochondrial membrane to continue cardiolipin synthesis. Fourth, magnesium-dependent phosphatidate cytidylyltransferase catalyzes the conversion of PA into CDP-diacylglycerol. Fifth, CDP-diacylglycerol--glycerol-3-phosphate 3-phosphatidyltransferase synthesizes phosphatidylglycerophosphate (PGP). Sixth, phosphatidylglycerophosphatase and protein-tyrosine phosphatase dephosphorylates PGP to form phosphatidylglycerol (PG). Last, cardiolipin synthase catalyzes the synthesis of cardiolipin by transferring a phosphatidyl group from a second CDP-diacylglycerol to PG. It requires a divalent metal cation cofactor. Newly synthesized cardiolipins undergo remodeling, a process carried out by the enzyme tafazzin. A mutated tafazzin gene disrupts this post-synthetic remodeling and causes Barth syndrome (BTHS), an X-linked human disease (PMID: 16973164). BTHS patients seem to lack acyl specificity and consequently, many potential cardiolipin species can exist (PMID: 16226238).

References
PMID 16678169, PMID 21173190, PMID 22409430, PMID 18238778, PMID 16460752, PMID 24549054, PMID 7772607, PMID 14702039, PMID 17974005